Path2Models BMID000000141637: Bisphenol degradation
Organism: Escherichia coli 'BL21-Gold(DE3)pLysS AG'
1 reaction and 1 gene.
The model assigns no subsystems; reactions are grouped by the KEGG pathway of their KEGG reaction, so a group may be only a fragment of its pathway. Arrows are two-way because the pipeline did not curate directions.

1. R09105, EC 3.1.1.-
   H(+) + 4-hydroxybenzoate + hydroquinone <-> 4-Hydroxyphenyl-4-hydroxybenzoate + H2O  (intracellular)
   Genes: ECBD_3180